One subsystem of Achromobacter xylosoxidans GCA_016728825.1 (cristalzucsd/Achromobacter_xylosoxidans), a genome-scale metabolic model of Achromobacter xylosoxidans: 16 reactions and 21 genes.
The model file names no subsystems; reactions are grouped by the subsystem or pathway that their identifiers have in BiGG, VMH, KEGG or MetaCyc, so a group may be only a fragment of its pathway.

1. 3-isopropylmalate dehydrogenase, EC 1.1.1.85
   NAD+ + 3-Carboxy-2-hydroxy-4-methylpentanoate → H+ + NADH + 3-Carboxy-4-methyl-2-oxopentanoate  (cytoplasm)
   Genes: G_QQV17295__46__1 [QQV17295.1] or G_QQV17136__46__1 [QQV17136.1]
   Rhea 10894, 10893; KEGG R04426; MetaNetX MNXR100878

2. 2-Oxo-4-methyl-3-carboxypentanoate decarboxylation, EC 1.1.1.85
   H+ + 3-Carboxy-4-methyl-2-oxopentanoate → 4-Methyl-2-oxopentanoate + CO2  (cytoplasm)
   Genes: G_QQV17295__46__1 [QQV17295.1]
   Rhea 25078, 25080; KEGG R01652; MetaNetX MNXR102180

3. Leucine transaminase, EC 2.6.1.42, 2.6.1.6, 2.6.1.67
   4-Methyl-2-oxopentanoate + L-Glutamate ⇌ 2-Oxoglutarate + L-Leucine  (cytoplasm)
   Genes: G_QQV16115__46__1 [QQV16115.1] or G_QQV16427__46__1 [QQV16427.1]
   Rhea 18323, 18324; KEGG R01090; MetaNetX MNXR96229

4. Isoleucine transaminase, EC 2.6.1.42
   2-Oxoglutarate + L-Isoleucine ⇌ L-Glutamate + (S)-3-Methyl-2-oxopentanoate  (cytoplasm)
   Genes: G_QQV16115__46__1 [QQV16115.1] or G_QQV16427__46__1 [QQV16427.1]
   Rhea 24803, 24802; KEGG R02199; MetaNetX MNXR96228

5. Valine transaminase, EC 2.6.1.42, 2.6.1.6
   2-Oxoglutarate + L-Valine ⇌ L-Glutamate + 3-Methyl-2-oxobutanoate  (cytoplasm)
   Genes: G_QQV14964__46__1 [QQV14964.1] or G_QQV16115__46__1 [QQV16115.1] or G_QQV16115__46__1 [QQV16115.1]
   Rhea 24813, 24816; KEGG R01214; MetaNetX MNXR96230

6. 2-isopropylmalate synthase, EC 2.3.3.13
   Acetyl-CoA + 3-Methyl-2-oxobutanoate + H2O → H+ + 3-Carboxy-3-hydroxy-4-methylpentanoate + CoA  (cytoplasm)
   Genes: G_QQV15228__46__1 [QQV15228.1] or G_QQV14651__46__1 [QQV14651.1]
   Rhea 21527, 21525; KEGG R01213; MetaNetX MNXR100879

7. 2-isopropylmalate hydratase, EC 4.2.1.33
   2-Isopropylmaleate + H2O ⇌ 3-Carboxy-3-hydroxy-4-methylpentanoate  (cytoplasm)
   Genes: (G_QQV14882__46__1 [QQV14882.1] or G_QQV17293__46__1 [QQV17293.1]) and (G_QQV17294__46__1 [QQV17294.1] or G_QQV14881__46__1 [QQV14881.1])
   Rhea 16293, 16295; KEGG R03968; MetaNetX MNXR100826

8. Valine-pyruvate aminotransferase, EC 2.6.1.66
   3-Methyl-2-oxobutanoate + L-Alanine ⇌ L-Valine + Pyruvate  (cytoplasm)
   Genes: G_QQV13971__46__1 [QQV13971.1]
   Rhea 22915, 22914; KEGG R01215; MetaNetX MNXR105217

9. 2-aceto-2-hydroxybutanoate synthase, EC 2.2.1.6
   H+ + 2-Oxobutanoate + Pyruvate → (S)-2-Aceto-2-hydroxybutanoate + CO2  (cytoplasm)
   Genes: (G_QQV16306__46__1 [QQV16306.1] or G_QQV16306__46__1 [QQV16306.1]) and G_QQV16307__46__1 [QQV16307.1]
   Rhea 27657, 27655; KEGG R08648; MetaNetX MNXR95260

10. Ketol-acid reductoisomerase (2-Acetolactate), EC 1.1.1.86
   H+ + (S)-2-Aceto-2-hydroxybutanoate + NADPH ⇌ NADP+ + (R)-2,3-Dihydroxy-3-methylpentanoate  (cytoplasm)
   Genes: G_QQV16308__46__1 [QQV16308.1]
   Rhea 13496, 13494; MetaNetX MNXR100902

11. Dihydroxy-acid dehydratase (2,3-dihydroxy-3-methylpentanoate), EC 4.2.1.9
   (R)-2,3-Dihydroxy-3-methylpentanoate → H2O + (S)-3-Methyl-2-oxopentanoate  (cytoplasm)
   Genes: G_QQV15877__46__1 [QQV15877.1] or G_QQV12355__46__1 [QQV12355.1] or G_QQV14650__46__1 [QQV14650.1]
   Rhea 27694, 27696; KEGG R05070; MetaNetX MNXR97359

12. Acetolactate synthase, EC 2.2.1.6
   H+ + 2 Pyruvate → (S)-2-Acetolactate + CO2  (cytoplasm)
   Genes: (G_QQV16306__46__1 [QQV16306.1] or G_QQV16306__46__1 [QQV16306.1]) and G_QQV16307__46__1 [QQV16307.1]
   Rhea 25252, 25251; KEGG R00226; MetaNetX MNXR95271

13. Ketol-acid reductoisomerase (2,3-dihydroxy-3-methylbutanoate), EC 1.1.1.86, 1.1.1.383
   (R)-2,3-Dihydroxy-3-methylbutanoate + NADP+ ⇌ H+ + (S)-2-Acetolactate + NADPH  (cytoplasm)
   Genes: G_QQV16308__46__1 [QQV16308.1]
   Rhea 22070, 22068; KEGG R04439; MetaNetX MNXR97523

14. Dihydroxy-acid dehydratase (2,3-dihydroxy-3-methylbutanoate), EC 4.2.1.9
   (R)-2,3-Dihydroxy-3-methylbutanoate → 3-Methyl-2-oxobutanoate + H2O  (cytoplasm)
   Genes: G_QQV15877__46__1 [QQV15877.1] or G_QQV12355__46__1 [QQV12355.1] or G_QQV14650__46__1 [QQV14650.1]
   Rhea 24810, 24811; KEGG R04441; MetaNetX MNXR97358

15. 3-isopropylmalate dehydratase, EC 4.2.1.33
   3-Carboxy-2-hydroxy-4-methylpentanoate ⇌ 2-Isopropylmaleate + H2O  (cytoplasm)
   Genes: (G_QQV17293__46__1 [QQV17293.1] or G_QQV14882__46__1 [QQV14882.1]) and (G_QQV17294__46__1 [QQV17294.1] or G_QQV14881__46__1 [QQV14881.1])
   Rhea 10679, 10677; KEGG R04001; MetaNetX MNXR100827

16. L-threonine deaminase, EC 4.3.1.19
   L-Threonine → Ammonium + 2-Oxobutanoate  (cytoplasm)
   Genes: G_QQV16314__46__1 [QQV16314.1] or G_QQV12287__46__1 [QQV12287.1] or G_QQV14776__46__1 [QQV14776.1]
   Rhea 22108, 22111; KEGG R00996; MetaNetX MNXR104714

Genes: G_QQV16115__46__1, G_QQV16427__46__1, G_QQV14964__46__1, G_QQV14882__46__1, G_QQV17293__46__1, G_QQV17294__46__1, G_QQV14881__46__1, G_QQV16306__46__1, G_QQV16307__46__1, G_QQV15877__46__1, G_QQV12355__46__1, G_QQV14650__46__1, G_QQV17295__46__1, G_QQV17136__46__1, G_QQV15228__46__1, G_QQV14651__46__1, G_QQV16314__46__1, G_QQV12287__46__1, G_QQV14776__46__1, G_QQV13971__46__1, G_QQV16308__46__1

Subsystem: Valine, leucine, and isoleucine metabolism